2702.445 (emmamglass/bacterialvaginosis_interactions): Riboflavin metabolism
Organism: Gardnerella vaginalis
5 reactions and 4 genes.
The model file names no subsystems; reactions are grouped by the subsystem or pathway that their identifiers have in BiGG, VMH, KEGG or MetaCyc, so a group may be only a fragment of its pathway.
Identifiers like fpei:C4N17_02790 are KEGG genes, often of other species, which seem to stand in for this genome's matching genes.

1. 5-amino-6-(5-phosphoribitylamino)uracil phosphatase, EC 3.1.3.-, 3.1.3.104
   5-Amino-6--5-phosphoribitylaminouracil + H2O -> 4--1-D-Ribitylamino-5-aminouracil + Phosphate  (cytosol)
   Genes: fpei:C4N17_02790

2. FAD nucleotidohydrolase, EC 3.6.1.18, 3.6.1.9
   FAD + H2O -> FMN + AMP + 2 H+  (cytosol)

3. ATP:riboflavin 5'-phosphotransferase, EC 2.7.1.26
   Riboflavin + ATP <-> ADP + FMN  (cytosol)
   Genes: pra:PALO_10240 or sbr:SY1_23010 or gvg:HMPREF0421_20346

4. Fmn Hydrolase, EC 3.1.3.-, 3.1.3.102, 3.1.3.2
   H2O + FMN -> Phosphate + H+ + Riboflavin  (cytosol)
   Genes: pra:PALO_10240

5. ATP:FMN adenylyltransferase, EC 2.7.7.2
   ATP + FMN -> FAD + PPi  (cytosol)
   Genes: sbr:SY1_23010 or gvg:HMPREF0421_20346

Genes: pra:PALO_10240, sbr:SY1_23010, gvg:HMPREF0421_20346, fpei:C4N17_02790